One subsystem of iRR1083 (opencobra/m_model_collection), a genome-scale metabolic model of Salmonella enterica subsp. enterica serovar Typhimurium str. LT2: 78 reactions and 37 genes.
The model file names no subsystems; reactions are grouped by the subsystem or pathway that their identifiers have in BiGG, VMH, KEGG or MetaCyc, so a group may be only a fragment of its pathway.

1. adenylate kinase, EC 2.7.4.3
   ATP + AMP <=> 2 ADP  (cytosol)
   Genes: adk

2. guanylate kinase aMPgTP, EC 2.7.4.10, 2.7.4.4
   GTP + AMP <=> ADP + GDP  (cytosol)
   Genes: adk

3. adentylate kinase ITP
   ITP + AMP <=> ADP + IDP  (cytosol)
   Genes: adk

4. adenylate cyclase, EC 4.6.1.1
   ATP => Diphosphate + cAMP  (cytosol)
   Genes: cyaA

5. ADPribose diphosphatase, EC 3.6.1.13
   H2O + ADPribose => alpha D Ribose 5 phosphate + 2 H + AMP  (cytosol)
   Genes: yqiE or yrfE

6. AMP nucleosidase, EC 3.2.2.4
   H2O + AMP => alpha D Ribose 5 phosphate + Adenine  (cytosol)
   Genes: amn

7. adenine phosphoribosyltransferase, EC 2.4.2.7, 2.4.2.8
   5 Phospho alpha D ribose 1 diphosphate + Adenine => Diphosphate + AMP  (cytosol)
   Genes: apt

8. purine nucleoside phosphorylase Adenosine, EC 2.4.2.1
   Phosphate + Adenosine <=> Adenine + alpha D Ribose 1 phosphate  (cytosol)
   Genes: deoD

9. purine nucleoside phosphorylase Deoxyadenosine, EC 2.4.2.1
   Phosphate + Deoxyadenosine <=> Adenine + 2 Deoxy D ribose 1 phosphate  (cytosol)
   Genes: deoD

10. purine nucleoside phosphatase deoxyuridine, EC 2.4.2.1, 2.4.2.2, 2.4.2.3
   Deoxyuridine + Phosphate <=> Uracil + 2 Deoxy D ribose 1 phosphate  (cytosol)
   Genes: deoA

11. purine nucleoside phosphorylase Deoxyguanosine, EC 2.4.2.1, 2.4.2.4
   Phosphate + Deoxyguanosine <=> Guanine + 2 Deoxy D ribose 1 phosphate  (cytosol)
   Genes: deoD

12. purine nucleoside phosphorylase Deoxyinosine, EC 2.4.2.1, 2.4.2.4
   Deoxyinosine + Phosphate <=> Hypoxanthine + 2 Deoxy D ribose 1 phosphate  (cytosol)
   Genes: deoD

13. thymidine phosphorylase, EC 2.4.2.2, 2.4.2.4
   Phosphate + Thymidine <=> Thymine + 2 Deoxy D ribose 1 phosphate  (cytosol)
   Genes: deoA

14. hypoxanthine phosphoribosyltransferase Hypoxanthine, EC 2.4.2.8
   5 Phospho alpha D ribose 1 diphosphate + Hypoxanthine => Diphosphate + IMP  (cytosol)
   Genes: gpt or hpt

15. purine nucleoside phosphorylase Inosine, EC 2.4.2.1, 2.4.2.15
   Phosphate + Inosine <=> Hypoxanthine + alpha D Ribose 1 phosphate  (cytosol)
   Genes: deoD

16. purine nucleoside phosphorylase Guanosine, EC 2.4.2.1, 2.4.2.15
   Phosphate + Guanosine <=> Guanine + alpha D Ribose 1 phosphate  (cytosol)
   Genes: deoD

17. guanine phosphoribosyltransferase, EC 2.4.2.22, 2.4.2.7, 2.4.2.8
   5 Phospho alpha D ribose 1 diphosphate + Guanine => Diphosphate + GMP  (cytosol)
   Genes: gpt or hpt

18. guanylate kinase GMPATP, EC 2.7.4.8
   GMP + ATP <=> ADP + GDP  (cytosol)
   Genes: gmk

19. 5 nucleotidase GMP, EC 3.1.3.5
   H2O + GMP => Phosphate + Guanosine  (cytosol)
   Genes: surE

20. guanosine kinase, EC 2.7.1.73
   ATP + Guanosine => GMP + H + ADP  (cytosol)
   Genes: gsk

21. uracil phosphoribosyltransferase, EC 2.4.2.9
   5 Phospho alpha D ribose 1 diphosphate + Uracil => Diphosphate + UMP  (cytosol)
   Genes: upp

22. 5 nucleotidase UMP, EC 3.1.3.5
   H2O + UMP => Phosphate + Uridine  (cytosol)
   Genes: yjjG

23. uridine kinase GTPUridine, EC 2.7.1.48
   Uridine + GTP => H + UMP + GDP  (cytosol)
   Genes: udk

24. UMP kinase, EC 2.7.4.14, 2.7.4.22, 2.7.4.4
   UMP + ATP <=> UDP + ADP  (cytosol)
   Genes: cmk or pyrH

25. bis 5 nucleosyl tetraphosphatase, EC 3.6.1.41
   H2O + P1 P4 Bis 5 adenosyl tetraphosphate => 2 H + 2 ADP  (cytosol)
   Genes: apaH

26. Ap5A hydrolase, EC 3.6.1.61
   H2O + P1 P5 Bis 5 adenosyl pentaphosphate => ATP + 2 H + ADP  (cytosol)
   Genes: apaH

27. CMP nucleosidase, EC 3.2.2.10
   H2O + CMP => alpha D Ribose 5 phosphate + Cytosine  (cytosol)

28. Cytosine deaminase, EC 3.5.4.1
   H2O + Cytosine + H => Uracil + Ammonium  (cytosol)
   Genes: STM3334

29. cytidine deaminase, EC 3.5.4.5
   H2O + H + Cytidine => Uridine + Ammonium  (cytosol)
   Genes: cdd

30. cytidine kinase GTP, EC 2.7.1.213, 2.7.1.48
   Cytidine + GTP => H + CMP + GDP  (cytosol)
   Genes: udk

31. cytidylate kinase CMP, EC 2.7.4.14, 2.7.4.25
   ATP + CMP <=> CDP + ADP  (cytosol)
   Genes: cmk

32. nucleoside diphosphate kinase ATPCDP, EC 2.7.4.6
   CDP + ATP <=> CTP + ADP  (cytosol)
   Genes: ndk

33. Nucleoside triphosphate pyrophosphorylase ctp, EC 3.6.1.65, 3.6.1.8, 3.6.1.9
   H2O + CTP => Diphosphate + H + CMP  (cytosol)
   Genes: mazG

34. ribonucleoside triphosphate reductase CTP
   CTP + flavodoxin reduced => H2O + dCTP + flavodoxin oxidized  (cytosol)
   Genes: nrdD

35. dCTP deaminase, EC 3.5.4.13
   H2O + dCTP + H => dUTP + Ammonium  (cytosol)
   Genes: dcd

36. dUTP diphosphatase, EC 3.6.1.-, 3.6.1.23, 3.6.1.9
   H2O + dUTP => Diphosphate + dUMP + H  (cytosol)
   Genes: dut

37. 5 nucleotidase dUMP, EC 3.1.3.5, 3.1.3.89
   dUMP + H2O => Deoxyuridine + Phosphate  (cytosol)
   Genes: STM2332 or yjjG

38. deoxyuridine kinase ATPDeoxyuridine, EC 2.7.1.145, 2.7.1.21
   Deoxyuridine + ATP => dUMP + H + ADP  (cytosol)
   Genes: tdk

39. thymidylate synthase, EC 2.1.1.45
   dUMP + 5 10 Methylenetetrahydrofolate => dTMP + 7 8 Dihydrofolate  (cytosol)
   Genes: thyA

40. dTMP kinase, EC 2.7.4.12, 2.7.4.13, 2.7.4.9
   ATP + dTMP <=> dTDP + ADP  (cytosol)
   Genes: tmk

41. nucleoside diphosphate kinase ATPdTDP, EC 2.7.4.6
   dTDP + ATP <=> dTTP + ADP  (cytosol)
   Genes: ndk

42. Nucleoside triphosphate pyrophosphorylase dttp, EC 3.6.1.19, 3.6.1.9
   H2O + dTTP => Diphosphate + H + dTMP  (cytosol)
   Genes: mazG

43. 5 nucleotidase dTMP, EC 3.1.3.35, 3.1.3.5, 3.1.3.89
   H2O + dTMP => Phosphate + Thymidine  (cytosol)
   Genes: yjjG or STM2332

44. thymidine kinase ATPthymidine, EC 2.7.1.145, 2.7.1.21
   Thymidine + ATP => H + ADP + dTMP  (cytosol)
   Genes: tdk

45. nucleoside diphosphate kinase ATPdUDP, EC 2.7.4.6
   dUDP + ATP <=> dUTP + ADP  (cytosol)
   Genes: ndk

46. nucleoside diphosphate kinase ATPdCDP, EC 2.7.4.6
   dCDP + ATP <=> dCTP + ADP  (cytosol)
   Genes: ndk

47. dCTP diphosphatase, EC 3.6.1.12, 3.6.1.65, 3.6.1.9
   H2O + dCTP => Diphosphate + H + dCMP  (cytosol)
   Genes: mazG

48. cytidylate kinase dCMP, EC 2.7.4.13, 2.7.4.14, 2.7.4.25
   ATP + dCMP <=> dCDP + ADP  (cytosol)
   Genes: cmk

49. 5 nucleotidase dCMP, EC 3.1.3.5, 3.1.3.89
   H2O + dCMP => Phosphate + Deoxycytidine  (cytosol)
   Genes: STM2332

50. deoxycytidine deaminase, EC 3.5.4.5
   H2O + H + Deoxycytidine => Deoxyuridine + Ammonium  (cytosol)
   Genes: cdd

51. ribonucleoside diphosphate reductase CDP, EC 1.17.4.1
   CDP + Reduced thioredoxin => H2O + dCDP + Oxidized thioredoxin  (cytosol)
   Genes: (nrdA and nrdB) or (nrdE and nrdF)

52. Gp4G hydrolase
   H2O + P1 P4 Bis 5 guanosyl tetraphosphate => 2 H + 2 GDP  (cytosol)
   Genes: apaH

53. nucleoside diphosphate kinase ATPGDP, EC 2.7.4.6
   ATP + GDP <=> ADP + GTP  (cytosol)
   Genes: ndk

54. nucleoside diphosphate kinase ATPUDP, EC 2.7.4.6
   UDP + ATP <=> UTP + ADP  (cytosol)
   Genes: ndk

55. Nucleoside triphosphate pyrophosphorylase utp, EC 3.6.1.8, 3.6.1.9
   UTP + H2O => Diphosphate + UMP + H  (cytosol)
   Genes: mazG

56. ribonucleoside triphosphate reductase UTP
   UTP + flavodoxin reduced => H2O + dUTP + flavodoxin oxidized  (cytosol)
   Genes: nrdD

57. 5 nucleotidase AMP, EC 3.1.3.5
   H2O + AMP => Phosphate + Adenosine  (cytosol)
   Genes: surE

58. Adenosine deaminase, EC 3.5.4.4
   H2O + H + Adenosine => Inosine + Ammonium  (cytosol)
   Genes: add

59. inosine kinase, EC 2.7.1.73
   ATP + Inosine => H + ADP + IMP  (cytosol)
   Genes: gsk

60. adenosine kinase, EC 2.7.1.20, 2.7.1.74
   ATP + Adenosine => H + ADP + AMP  (cytosol)
   Genes: adk

61. Nucleoside triphosphate pyrophosphorylase gtp, EC 3.6.1.-, 3.6.1.8, 3.6.1.9
   H2O + GTP => Diphosphate + GMP + H  (cytosol)
   Genes: mutT or mazG

62. Nucleoside triphosphate pyrophosphorylase atp, EC 3.6.1.8, 3.6.1.9
   H2O + ATP => Diphosphate + H + AMP  (cytosol)
   Genes: mazG

63. Nucleoside triphosphate tripolyhydrolase
   H2O + GTP => Guanosine + Inorganic triphosphate  (cytosol)
   Genes: dgt

64. ribonucleoside diphosphate reductase ADP, EC 1.17.4.1
   Reduced thioredoxin + ADP => H2O + Oxidized thioredoxin + dADP  (cytosol)
   Genes: nrdA and nrdB

65. deoxyadenylate kinase, EC 2.7.4.11, 2.7.4.13, 2.7.4.3
   ATP + dAMP <=> ADP + dADP  (cytosol)
   Genes: adk

66. nucleoside diphosphate kinase ATPdADP, EC 2.7.4.6
   ATP + dADP <=> ADP + dATP  (cytosol)
   Genes: ndk

67. Nucleoside triphosphate pyrophosphorylase datp, EC 3.6.1.19, 3.6.1.9
   H2O + dATP => Diphosphate + H + dAMP  (cytosol)
   Genes: mazG

68. 5 nucleotidase dAMP, EC 3.1.3.5, 3.1.3.89
   H2O + dAMP => Phosphate + Deoxyadenosine  (cytosol)
   Genes: STM2332

69. Deoxyadenosine deaminase, EC 3.5.4.4
   H2O + H + Deoxyadenosine => Deoxyinosine + Ammonium  (cytosol)
   Genes: add

70. ribonucleoside diphosphate reductase GDP, EC 1.17.4.1
   Reduced thioredoxin + GDP => H2O + Oxidized thioredoxin + dGDP  (cytosol)
   Genes: nrdA and nrdB

71. deoxyguanylate kinase dGMPATP, EC 2.7.4.12, 2.7.4.13, 2.7.4.8
   dGMP + ATP <=> ADP + dGDP  (cytosol)
   Genes: gmk

72. nucleoside diphosphate kinase ATPdGDP, EC 2.7.4.6
   ATP + dGDP <=> ADP + dGTP  (cytosol)
   Genes: ndk

73. Nucleoside triphosphate pyrophosphorylase dgtp, EC 3.6.1.-, 3.6.1.19, 3.6.1.9
   H2O + dGTP => Diphosphate + dGMP + H  (cytosol)
   Genes: mutT or mazG

74. 5 nucleotidase dGMP, EC 3.1.3.5, 3.1.3.89
   H2O + dGMP => Phosphate + Deoxyguanosine  (cytosol)
   Genes: surE or STM2332

75. ribonucleoside diphosphate reductase UDP, EC 1.17.4.1
   UDP + Reduced thioredoxin => H2O + dUDP + Oxidized thioredoxin  (cytosol)
   Genes: nrdA and nrdB

76. ribonucleoside triphosphate reductase ATP
   flavodoxin reduced + ATP => H2O + flavodoxin oxidized + dATP  (cytosol)
   Genes: nrdD

77. ribonucleoside triphosphate reductase GTP
   flavodoxin reduced + GTP => H2O + flavodoxin oxidized + dGTP  (cytosol)
   Genes: nrdD

78. xanthine phosphoribosyltransferase, EC 2.4.2.22, 2.4.2.8
   5 Phospho alpha D ribose 1 diphosphate + Xanthine => Diphosphate + Xanthosine 5 phosphate  (cytosol)
   Genes: gpt

Subsystem: Nucleotide Salvage Pathway